Riboflavin metabolism in Lachnospiraceae bacterium UBA3273 (metagenomic species pangenome msp_1979)
Subsystem of Gut microbiome atlas model msp_1979, a genome-scale metabolic model of Lachnospiraceae bacterium UBA3273 (metagenomic species pangenome msp_1979). It holds 5 reactions.
The model file names no subsystems; reactions are grouped by the subsystem or pathway that their identifiers have in BiGG, VMH, KEGG or MetaCyc, so a group may be only a fragment of its pathway.

1. pyrimidine phosphatase, EC 3.1.3.-
   H2O + 5-Amino-6--5-phosphoribitylaminouracil → Phosphate + H+ + 4--1-D-Ribitylamino-5-aminouracil  (cytosol)

2. FAD nucleotidohydrolase, EC 3.6.1.9, 3.6.1.18
   AMP + FMN → H2O + FAD  (cytosol)

3. ATP:FMN adenylyltransferase, EC 2.7.7.2
   ATP + FMN → PPi + FAD  (cytosol)

4. Riboflavin-5-phosphate phosphohydrolase (acid optimum), EC 3.1.3.2
   H2O + FMN → Phosphate + H+ + Riboflavin  (cytosol)

5. ATP:riboflavin 5'-phosphotransferase, EC 2.7.1.26
   ATP + Riboflavin → ADP + FMN  (cytosol)